2702.506 (emmamglass/bacterialvaginosis_interactions): Pentose and glucuronate interconversions
Organism: Gardnerella vaginalis
8 reactions and 8 genes.
The model file names no subsystems; reactions are grouped by the subsystem or pathway that their identifiers have in BiGG, VMH, KEGG or MetaCyc, so a group may be only a fragment of its pathway.
The model names genes by KEGG entries, such as est:DN752_12410. These are probably homologs, not this organism's own genes.

1. 2-Dehydro-3-Deoxy-D-Pentonate Glycolaldehyde-Lyase (Pyruvate-Forming), EC 4.1.2.28
   2-Dehydro-3-deoxy-D-xylonate <=> Pyruvate + Glycolaldehyde  (cytosol)
   Genes: est:DN752_12410 or gvh:HMPREF9231_0874

2. D-xylose aldose-ketose-isomerase, EC 5.3.1.5
   alpha-D-Xylose <=> D-Lyxulose  (cytosol)
   Genes: bad:BAD_0422

3. Xylulokinase, EC 2.7.1.17
   ATP + D-Lyxulose <=> ADP + H+ + D-Xylulose5-phosphate  (cytosol)
   Genes: bgx:ESN35_08215

4. L-ribulose-5-phosphate 4-epimerase, EC 5.1.3.4
   L-ribulose-5-phosphate <=> D-Xylulose5-phosphate  (cytosol)
   Genes: gvg:HMPREF0421_20373

5. ATP:D-ribulose 5-phosphotransferase, EC 2.7.1.16
   alpha-D-Ribulose + ATP <=> ADP + H+ + D-Ribulose5-phosphate  (cytosol)
   Genes: lpl:lp_3556

6. GALU, EC 2.7.7.9
   UTP + Glucose-1-phosphate <=> PPi + UDP-glucose  (cytosol)
   Genes: gvh:HMPREF9231_0746

7. L-Arabinose aldose-ketose-isomerase, EC 5.3.1.4
   alpha-L-Arabinose <=> L-Ribulose  (cytosol)
   Genes: gvh:HMPREF9231_1181

8. ATP:L-ribulose 5-phosphotransferase, EC 2.7.1.16
   L-Ribulose + ATP <=> L-ribulose-5-phosphate + ADP + H+  (cytosol)
   Genes: lpl:lp_3556